1_BLASTP (AuReMe/MeneVal): (aminomethyl)phosphonate degradation
Organism: an organism or community that the file does not name
6 reactions and 11 genes.
The model file names no subsystems; reactions are grouped by the subsystem or pathway that their identifiers have in BiGG, VMH, KEGG or MetaCyc, so a group may be only a fragment of its pathway.

1. Inorganic pyrophosphatase (INORGPYROPHOSPHAT-RXN)
   H2O + diphosphate => 2 phosphate + H+  (cytosol)
   Genes: c5323

2. RXN-17956
   α-D-ribose-1-(2-N-acetamidomethylphosphonate) 5-phosphate + a reduced unknown two electron carrier + S-adenosyl-L-methionine => an oxidized unknown electron carrier + H+ + 5-phospho-α-D-ribose 1,2-cyclic phosphate + N-methylacetamide + 5'-deoxyadenosine + L-methionine  (cytosol)
   Genes: (c5106) or (c5104) or (c5102) or (c5101) or (c5103) or (c5105) or (c5107)

3. phosphoribosyl 1,2-cyclic phosphodiesterase (RXN0-6710)
   5-phospho-α-D-ribose 1,2-cyclic phosphate + H2O => α-D-ribose 1,5-bisphosphate + H+  (cytosol)
   Genes: c5098

4. ATP:ribose-1,5-bisphosphate phosphotransferase (RXN0-1401)
   α-D-ribose 1,5-bisphosphate + ATP <=> ADP + 5-phospho-α-D-ribose 1-diphosphate  (cytosol)
   Genes: predicted_ECIAI1_4324_vs_AE014075.1;predicted_EC042_4461_vs_AE014075.1

5. RXN0-7014
   (aminomethyl)phosphonate + acetyl-CoA => CoA + (acetamidomethyl)phosphonate  (cytosol)
   Genes: c5099

6. RXN-17954
   ATP + (acetamidomethyl)phosphonate => α-D-ribose 1-(acetamidomethylphosphonate) 5-triphosphate + adenine  (cytosol)
   Genes: (c5102) or (c5107)